One subsystem of AGORA2 Helicobacter pylori GAM260Bi, a genome-scale metabolic model of Helicobacter pylori GAM260Bi, version 2.01: 9 reactions and 7 genes.
Reactions are grouped by the subsystem they have in other AGORA2 strains.

- Acetyl-CoA + Butanoyl-CoA <-> 3-Oxohexanoyl-CoA + CoA in the cytoplasm. acetyl-CoA C-acyltransferase (butanoyl-CoA) (r) (EC 2.3.1.16), encoded by HMPREF1417_RS08305 or WP_001953712.1 or HMPREF1417_RS08305.
- Acetyl-CoA + Hexanoyl-CoA (n-C6:0CoA) <-> 3-Oxooctanoyl-CoA + CoA in the cytoplasm. acetyl-CoA C-acyltransferase (hexanoyl-CoA) (r) (EC 2.3.1.16), encoded by HMPREF1417_RS08305.
- Acetyl-CoA + Octanoyl-CoA (n-C8:0CoA) <-> 3-Oxodecanoyl-CoA + CoA in the cytoplasm. acetyl-CoA C-acyltransferase (octanoyl-CoA) (r) (EC 2.3.1.16), encoded by HMPREF1417_RS08305.
- Acetyl-CoA + Decanoyl-CoA (n-C10:0CoA) <-> 3-Oxododecanoyl-CoA + CoA in the cytoplasm. acetyl-CoA C-acyltransferase (decanoyl-CoA) (r) (EC 2.3.1.16), encoded by HMPREF1417_RS08305.
- Acetyl-CoA + Dodecanoyl-CoA (n-C12:0CoA) <-> 3-Oxotetradecanoyl-CoA + CoA in the cytoplasm. acetyl-CoA C-acyltransferase (dodecanoyl-CoA) (r) (EC 2.3.1.16), encoded by HMPREF1417_RS08305.
- Acetyl-CoA + Tetradecanoyl-CoA (n-C14:0CoA) <-> 3-oxopalmitoyl-CoA(4-) + CoA in the cytoplasm. acetyl-CoA C-acyltransferase (tetradecanoyl-CoA) (r) (EC 2.3.1.16), encoded by HMPREF1417_RS08305.
- H2O + O-Acylcarnitine <-> R total + L-Carnitine + H+ in the cytoplasm. O-Acylcarnitine acylhydrolase, encoded by WP_001953783.1.
- acyl carrier protein + Acetyl-CoA <-> Acetyl-ACP + CoA in the cytoplasm. Acetyl Coenzyme A Acp Transacylase (EC 2.3.1.38), encoded by HMPREF1417_RS04710 and HMPREF1417_RS07310.
- O2 + Palmitoyl-CoA (n-C16:0CoA) + All-trans-Retinol -> Retinyl Palmitate + CoA + H2O in the cytoplasm. Palmitoyl-CoA:retinol O-acyltransferase, encoded by WP_025448152.1 or HMPREF1417_RS04975.

Genes: HMPREF1417_RS08305, WP_001953712.1, WP_001953783.1, HMPREF1417_RS04710, HMPREF1417_RS07310, WP_025448152.1, HMPREF1417_RS04975

Subsystem: Fatty acid oxidation